A KEGG organism pathway
Organism: Klebsiella michiganensis E718 (Prokaryotes > Bacteria > Enterobacteria > Klebsiella) (part 1 of 3)
Projected from a reference pathway through KEGG orthologs, so not all of it need apply to this organism.

Reaction sequence 1:
1. beta-D-Glucose 6-phosphate <=> D-Glucono-1,5-lactone 6-phosphate. beta-D-Glucose 6-phosphate + NADP+ <=> D-Glucono-1,5-lactone 6-phosphate + NADPH + H+ (R02736, EC 1.1.1.363, 1.1.1.49). Catalysed by glucose-6-phosphate 1-dehydrogenase: A225_3664. Alternatively: beta-D-Glucose 6-phosphate + NAD+ <=> D-Glucono-1,5-lactone 6-phosphate + NADH + H+ (R10907, EC 1.1.1.363). Catalysed by glucose-6-phosphate 1-dehydrogenase: A225_3664.
2. D-Glucono-1,5-lactone 6-phosphate <=> 6-Phospho-D-gluconate. D-Glucono-1,5-lactone 6-phosphate + H2O <=> 6-Phospho-D-gluconate (R02035, EC 3.1.1.31). Catalysed by 6-phosphogluconolactonase: A225_1794.
3. 6-Phospho-D-gluconate <=> D-Ribulose 5-phosphate. 6-Phospho-D-gluconate + NADP+ <=> D-Ribulose 5-phosphate + CO2 + NADPH + H+ (R01528, EC 1.1.1.44). Catalysed by 6-phosphogluconate dehydrogenase: A225_3882. Alternatively: 6-Phospho-D-gluconate + NAD+ <=> D-Ribulose 5-phosphate + CO2 + NADH + H+ (R10221, EC 1.1.1.343). Catalysed by 6-phosphogluconate dehydrogenase: A225_3882.
4. D-Ribulose 5-phosphate <=> D-Xylulose 5-phosphate (R01529, EC 5.1.3.1). Catalysed by ribulose-phosphate 3-epimerase: A225_5379.
5. From the product of step 3: D-Ribulose 5-phosphate <=> D-Ribose 5-phosphate. D-Ribose 5-phosphate <=> D-Ribulose 5-phosphate (R01056, EC 5.3.1.6). Catalysed by ribose 5-phosphate isomerase A: A225_4946; ribose 5-phosphate isomerase B: A225_0369, A225_2346.
6. D-Ribose 5-phosphate + D-Xylulose 5-phosphate <=> Sedoheptulose 7-phosphate + D-Glyceraldehyde 3-phosphate. Sedoheptulose 7-phosphate + D-Glyceraldehyde 3-phosphate <=> D-Ribose 5-phosphate + D-Xylulose 5-phosphate (R01641, EC 2.2.1.1). Catalysed by transketolase: A225_1594, A225_1595, A225_1840, A225_1841, A225_2027, A225_2028, A225_2348, A225_4190, A225_4191, A225_4316, A225_4964.
7. Sedoheptulose 7-phosphate + D-Glyceraldehyde 3-phosphate <=> D-Erythrose 4-phosphate + D-Fructose 6-phosphate (R08575, EC 2.2.1.2). Catalysed by transaldolase: A225_0793, A225_2347.
8. D-Erythrose 4-phosphate + D-Xylulose 5-phosphate <=> D-Fructose 6-phosphate + D-Glyceraldehyde 3-phosphate. D-Fructose 6-phosphate + D-Glyceraldehyde 3-phosphate <=> D-Erythrose 4-phosphate + D-Xylulose 5-phosphate (R01067, EC 2.2.1.1). Catalysed by transketolase: A225_1594, A225_1595, A225_1840, A225_1841, A225_2027, A225_2028, A225_2348, A225_4190, A225_4191, A225_4316, A225_4964.
9. D-Fructose 6-phosphate <=> alpha-D-Glucose 6-phosphate. alpha-D-Glucose 6-phosphate <=> D-Fructose 6-phosphate (R13199, EC 5.3.1.9). Catalysed by glucose-6-phosphate isomerase: A225_0298.
10. alpha-D-Glucose 6-phosphate <=> beta-D-Glucose 6-phosphate (R02739, EC 5.1.3.15, 5.3.1.9). Catalysed by glucose-6-phosphate 1-epimerase: A225_2451; glucose-6-phosphate isomerase: A225_0298.

Reaction sequence 2 (genes listed for only part of it):
1. trans-Cinnamate <=> cis-3-(3-Carboxyethenyl)-3,5-cyclohexadiene-1,2-diol. Reaction R06783. No gene is listed for this step.
2. cis-3-(3-Carboxyethenyl)-3,5-cyclohexadiene-1,2-diol <=> trans-2,3-Dihydroxycinnamate. Reaction R06785. No gene is listed for this step.
3. From the substrate of step 1: trans-Cinnamate => trans-3-Hydroxycinnamate. Reaction R06781. No gene is listed for this step.
4. trans-3-Hydroxycinnamate <=> trans-2,3-Dihydroxycinnamate. trans-3-Hydroxycinnamate + Oxygen + NADH + H+ <=> trans-2,3-Dihydroxycinnamate + H2O + NAD+ (R06787, EC 1.14.13.127). Catalysed by 3-(3-hydroxy-phenyl)propionate hydroxylase: A225_3416.
5. trans-2,3-Dihydroxycinnamate <=> 2-Hydroxy-6-ketononatrienedioate. trans-2,3-Dihydroxycinnamate + Oxygen <=> 2-Hydroxy-6-ketononatrienedioate (R06788, EC 1.13.11.16). Catalysed by 2,3-dihydroxyphenylpropionate 1,2-dioxygenase: A225_3415.
6. 2-Hydroxy-6-ketononatrienedioate <=> 2-Hydroxy-2,4-pentadienoate. 2-Hydroxy-6-ketononatrienedioate + H2O <=> 2-Hydroxy-2,4-pentadienoate + Fumarate (R06789, EC 3.7.1.14). Catalysed by 2-hydroxy-6-oxonona-2,4-dienedioate hydrolase: A225_3414.
7. 2-Hydroxy-2,4-pentadienoate <=> 4-Hydroxy-2-oxopentanoate. 2-Hydroxy-2,4-pentadienoate + H2O <=> 4-Hydroxy-2-oxopentanoate (R02601, EC 4.2.1.80). Catalysed by 2-keto-4-pentenoate hydratase: A225_3413.
8. 4-Hydroxy-2-oxopentanoate <=> Acetaldehyde. Acetaldehyde + Pyruvate <=> 4-Hydroxy-2-oxopentanoate (R00750, EC 4.1.3.39). Catalysed by 4-hydroxy 2-oxovalerate aldolase: A225_3411.
9. Acetaldehyde <=> Acetyl-CoA. Acetaldehyde + CoA + NAD+ <=> Acetyl-CoA + NADH + H+ (R00228, EC 1.2.1.10). Catalysed by acetaldehyde dehydrogenase (acetylating): A225_0659; aldehyde dehydrogenase: A225_4306; acetaldehyde dehydrogenase / alcohol dehydrogenase: A225_3491; acetaldehyde dehydrogenase: A225_3412.

Reaction sequence 3:
1. 3,4-Dihydroxyphenylacetate <=> 2-Hydroxy-5-carboxymethylmuconate semialdehyde. 3,4-Dihydroxyphenylacetate + Oxygen <=> 2-Hydroxy-5-carboxymethylmuconate semialdehyde (R03303, EC 1.13.11.15). Catalysed by 3,4-dihydroxyphenylacetate 2,3-dioxygenase: A225_0711.
2. 2-Hydroxy-5-carboxymethylmuconate semialdehyde <=> 5-Carboxymethyl-2-hydroxymuconate. 2-Hydroxy-5-carboxymethylmuconate semialdehyde + NAD+ + H2O <=> 5-Carboxymethyl-2-hydroxymuconate + NADH + H+ (R04418, EC 1.2.1.60). Catalysed by 5-carboxymethyl-2-hydroxymuconic-semialdehyde dehydrogenase: A225_0712.
3. 5-Carboxymethyl-2-hydroxymuconate <=> 5-Carboxy-2-oxohept-3-enedioate (R04379, EC 5.3.3.10). Catalysed by 5-carboxymethyl-2-hydroxymuconate isomerase: A225_0710.
4. 5-Carboxy-2-oxohept-3-enedioate <=> 2-Hydroxyhepta-2,4-dienedioate. 5-Carboxy-2-oxohept-3-enedioate <=> 2-Hydroxyhepta-2,4-dienedioate + CO2 (R04380, EC 4.1.1.68). Catalysed by 5-oxopent-3-ene-1,2,5-tricarboxylate decarboxylase / 2-hydroxyhepta-2,4-diene-1,7-dioate isomerase: A225_0713, A225_0714.
5. 2-Hydroxyhepta-2,4-dienedioate <=> 2-Oxohept-3-enedioate. 2-Oxohept-3-enedioate <=> 2-Hydroxyhepta-2,4-dienedioate (R04134, EC 5.3.3.-). Catalysed by 5-oxopent-3-ene-1,2,5-tricarboxylate decarboxylase / 2-hydroxyhepta-2,4-diene-1,7-dioate isomerase: A225_0713, A225_0714.

Reaction sequence 4:
1. Ascorbate <=> L-Ascorbate 6-phosphate. Protein N(pi)-phospho-L-histidine + Ascorbate <=> Protein histidine + L-Ascorbate 6-phosphate (R07671, EC 2.7.1.194). Catalysed by ascorbate PTS system EIIA or EIIAB component: A225_0034, A225_0460, A225_2026, A225_3031, A225_4194; ascorbate PTS system EIIB component: A225_0030, A225_0459, A225_2030, A225_3030, A225_4193; ascorbate PTS system EIIC component: A225_0031, A225_0458, A225_2029, A225_3029, A225_4192.
2. L-Ascorbate 6-phosphate <=> 3-Dehydro-L-gulonate 6-phosphate. L-Ascorbate 6-phosphate + H2O <=> 3-Dehydro-L-gulonate 6-phosphate (R07677, EC 3.1.1.-). Catalysed by L-ascorbate 6-phosphate lactonase: A225_0457.
3. 3-Dehydro-L-gulonate 6-phosphate <=> L-Xylulose 5-phosphate. 3-Dehydro-L-gulonate 6-phosphate + H+ <=> L-Xylulose 5-phosphate + CO2 (R07125, EC 4.1.1.85). Catalysed by 3-dehydro-L-gulonate-6-phosphate decarboxylase: A225_0461, A225_5610.
4. L-Xylulose 5-phosphate <=> L-Ribulose 5-phosphate. L-Ribulose 5-phosphate <=> L-Xylulose 5-phosphate (R03244, EC 5.1.3.22). Catalysed by L-ribulose-5-phosphate 3-epimerase: A225_0462, A225_1720, A225_5611.
5. L-Ribulose 5-phosphate <=> D-Xylulose 5-phosphate (R05850, EC 5.1.3.4). Catalysed by L-ribulose-5-phosphate 4-epimerase: A225_0463, A225_0860, A225_1721, A225_5612.

Reaction sequence 5:
1. D-Galacturonate <=> D-Tagaturonate (R01983, EC 5.3.1.12). Catalysed by glucuronate isomerase: A225_5125.
2. D-Tagaturonate <=> D-Altronate. D-Altronate + NAD+ <=> D-Tagaturonate + NADH + H+ (R02555, EC 1.1.1.58). Catalysed by tagaturonate reductase: A225_0729, A225_3106.
3. D-Altronate <=> 2-Dehydro-3-deoxy-D-gluconate. D-Altronate <=> 2-Dehydro-3-deoxy-D-gluconate + H2O (R01540, EC 4.2.1.7). Catalysed by altronate hydrolase: A225_5124, A225_5430.
4. 2-Dehydro-3-deoxy-D-gluconate <=> 2-Dehydro-3-deoxy-6-phospho-D-gluconate. ATP + 2-Dehydro-3-deoxy-D-gluconate <=> ADP + 2-Dehydro-3-deoxy-6-phospho-D-gluconate (R01541, EC 2.7.1.45). Catalysed by 2-dehydro-3-deoxygluconokinase: A225_5538, A225_5580.
5. 2-Dehydro-3-deoxy-6-phospho-D-gluconate <=> Pyruvate + D-Glyceraldehyde 3-phosphate. 2-Dehydro-3-deoxy-6-phospho-D-gluconate <=> D-Glyceraldehyde 3-phosphate + Pyruvate (R05605, EC 4.1.2.14). Catalysed by 2-dehydro-3-deoxyphosphogluconate aldolase / (4S)-4-hydroxy-2-oxoglutarate aldolase: A225_3662; 2-dehydro-3-deoxy-phosphogluconate aldolase: A225_4927.

Reaction sequence 6:
1. Sulfate <=> Adenylyl sulfate. ATP + Sulfate <=> Diphosphate + Adenylyl sulfate (R00529, EC 2.7.7.4). Catalysed by sulfate adenylyltransferase subunit 1: A225_4667; sulfate adenylyltransferase subunit 2: A225_4668.
2. Adenylyl sulfate <=> 3'-Phosphoadenylyl sulfate. ATP + Adenylyl sulfate <=> ADP + 3'-Phosphoadenylyl sulfate (R00509, EC 2.7.1.25). Catalysed by adenylylsulfate kinase: A225_4666.
3. 3'-Phosphoadenylyl sulfate <=> Sulfite. Thioredoxin + 3'-Phosphoadenylyl sulfate <=> Thioredoxin disulfide + Sulfite + Adenosine 3',5'-bisphosphate (R02021, EC 1.8.4.8). Catalysed by phosphoadenosine phosphosulfate reductase: A225_4684.
4. Sulfite <=> Hydrogen sulfide. Hydrogen sulfide + 3 NADP+ + 3 H2O <=> Sulfite + 3 NADPH + 3 H+ (R00858, EC 1.8.1.2). Catalysed by sulfite reductase (NADPH) flavoprotein alpha-component: A225_4686; sulfite reductase (NADPH) hemoprotein beta-component: A225_4685.

Reaction sequence 7:
1. Nitrate <=> Nitrite. Nitrite + Acceptor + H2O <=> Nitrate + Reduced acceptor (R00798, EC 1.7.99.-). Catalysed by nitrate reductase / nitrite oxidoreductase, alpha subunit: A225_2871, A225_3505; nitrate reductase / nitrite oxidoreductase, beta subunit: A225_2870, A225_3504; assimilatory nitrate reductase catalytic subunit: A225_3510; nitrate reductase gamma subunit: A225_2868, A225_3502.
2. Nitrite <=> Ammonia. Ammonia + 3 NAD+ + 2 H2O <=> Nitrite + 3 NADH + 3 H+ (R00787, EC 1.7.1.15, 1.7.1.4). Catalysed by nitrite reductase [NAD(P)H]: A225_3511; nitrite reductase (NADH) large subunit: A225_5373; nitrite reductase (NADH) small subunit: A225_5374. Alternatively: Ammonia + 3 NADP+ + 2 H2O <=> Nitrite + 3 NADPH + 3 H+ (R00789, EC 1.7.1.4). Catalysed by nitrite reductase [NAD(P)H]: A225_3511.

Reaction sequence 8:
1. Acetyl-CoA <=> Acetyl phosphate. Acetyl-CoA + Orthophosphate <=> CoA + Acetyl phosphate (R00230, EC 2.3.1.8). Catalysed by phosphate acetyltransferase: A225_4189; putative phosphotransacetylase: A225_0653.
2. Acetyl phosphate <=> Acetate. ATP + Acetate <=> ADP + Acetyl phosphate (R00315, EC 2.7.2.1). Catalysed by acetate kinase: A225_4188.

Reaction sequence 9:
1. Phosphoenolpyruvate + CO2 <=> Oxaloacetate. Orthophosphate + Oxaloacetate <=> H2O + Phosphoenolpyruvate + CO2 (R00345, EC 4.1.1.31). Catalysed by phosphoenolpyruvate carboxylase: A225_0110.
2. Oxaloacetate <=> (S)-Malate. (S)-Malate + NAD+ <=> Oxaloacetate + NADH + H+ (R00342, EC 1.1.1.37). Catalysed by malate dehydrogenase: A225_5255.

Reaction sequence 10 (genes listed for only part of it):
1. Acetyl-CoA <=> Pyruvate. 2 Reduced ferredoxin + Acetyl-CoA + CO2 + 2 H+ <=> 2 Oxidized ferredoxin + Pyruvate + CoA (R01196, EC 1.2.7.1). Catalysed by pyruvate-ferredoxin/flavodoxin oxidoreductase: A225_2697, A225_3834. Alternatively: Pyruvate + CoA + Oxidized flavodoxin <=> Acetyl-CoA + CO2 + Reduced flavodoxin (R10866, EC 1.2.8.1). Catalysed by pyruvate-ferredoxin/flavodoxin oxidoreductase: A225_2697, A225_3834.
2. Pyruvate <=> Phosphoenolpyruvate. ATP + Pyruvate + H2O <=> AMP + Phosphoenolpyruvate + Orthophosphate (R00199, EC 2.7.9.2). Catalysed by pyruvate, water dikinase: A225_3448.
3. Phosphoenolpyruvate <=> Oxaloacetate. Reaction R00345 (A225_0110), as in step 1 of reaction sequence 9.
4. Oxaloacetate <=> (S)-Malate. Reaction R00342 (A225_5255), as in step 2 of reaction sequence 9.
5. (S)-Malate <=> Fumarate. (S)-Malate <=> Fumarate + H2O (R01082, EC 4.2.1.2). Catalysed by fumarate hydratase D: A225_3426; fumarate hydratase, class I: A225_1751, A225_3254; fumarate hydratase, class II: A225_3253.
6. Fumarate <=> Succinate. Quinone + Succinate <=> Hydroquinone + Fumarate (R02164, EC 1.3.5.1). Catalysed by succinate dehydrogenase flavoprotein subunit: A225_1741; succinate dehydrogenase iron-sulfur subunit: A225_1742; succinate dehydrogenase cytochrome b subunit: A225_1739; succinate dehydrogenase membrane anchor subunit: A225_1740; succinate dehydrogenase flavoprotein subunit: A225_0423; succinate dehydrogenase iron-sulfur subunit: A225_0422; succinate dehydrogenase subunit C: A225_0421; succinate dehydrogenase subunit D: A225_0420. Alternatively: Succinate + NAD+ <=> Fumarate + NADH + H+ (R00402, EC 1.3.1.6). Catalysed by fumarate reductase (NADH): A225_3217.
7. Succinate <=> Succinyl-CoA. ATP + Succinate + CoA <=> ADP + Orthophosphate + Succinyl-CoA (R00405, EC 6.2.1.5). Catalysed by succinyl-CoA synthetase alpha subunit: A225_1746; succinyl-CoA synthetase beta subunit: A225_1745.
8. Succinyl-CoA <=> 2-Oxoglutarate. Reaction R01197. No gene is listed for this step.
9. 2-Oxoglutarate <=> Isocitrate. Isocitrate + NADP+ <=> 2-Oxoglutarate + CO2 + NADPH + H+ (R00267, EC 1.1.1.42). Catalysed by isocitrate dehydrogenase: A225_2366.
10. Isocitrate <=> cis-Aconitate. Isocitrate <=> cis-Aconitate + H2O (R01900, EC 4.2.1.3). Catalysed by aconitate hydratase: A225_0821, A225_2539; aconitate hydratase 2 / 2-methylisocitrate dehydratase: A225_0924, A225_2167.
11. cis-Aconitate <=> Citrate. Citrate <=> cis-Aconitate + H2O (R01325, EC 4.2.1.3). Catalysed by aconitate hydratase: A225_0821, A225_2539; aconitate hydratase 2 / 2-methylisocitrate dehydratase: A225_0924, A225_2167.
12. Citrate <=> (3S)-Citryl-CoA. Reaction R01322. No gene is listed for this step.
13. (3S)-Citryl-CoA <=> Oxaloacetate + Acetyl-CoA. Reaction R00354. No gene is listed for this step.

Reaction sequence 11 (genes listed for only part of it):
1. CO2 + D-Ribulose 1,5-bisphosphate <=> 3-Phospho-D-glycerate. Reaction R00024. No gene is listed for this step.
2. 3-Phospho-D-glycerate <=> 3-Phospho-D-glyceroyl phosphate. ATP + 3-Phospho-D-glycerate <=> ADP + 3-Phospho-D-glyceroyl phosphate (R01512, EC 2.7.2.3). Catalysed by phosphoglycerate kinase: A225_4957.
3. 3-Phospho-D-glyceroyl phosphate <=> D-Glyceraldehyde 3-phosphate. D-Glyceraldehyde 3-phosphate + Orthophosphate + NAD+ <=> 3-Phospho-D-glyceroyl phosphate + NADH + H+ (R01061, EC 1.2.1.12). Catalysed by glyceraldehyde 3-phosphate dehydrogenase (phosphorylating): A225_2452, A225_2744, A225_2778.
4. D-Glyceraldehyde 3-phosphate <=> Glycerone phosphate (R01015, EC 5.3.1.1). Catalysed by triosephosphate isomerase (TIM): A225_5679.
5. D-Glyceraldehyde 3-phosphate + Glycerone phosphate <=> D-Fructose 1,6-bisphosphate. D-Fructose 1,6-bisphosphate <=> Glycerone phosphate + D-Glyceraldehyde 3-phosphate (R01068, EC 4.1.2.13). Catalysed by fructose-bisphosphate aldolase, class II: A225_0032, A225_4956, A225_5694, A225_5695; fructose-bisphosphate aldolase, class I: A225_3987.
6. D-Fructose 1,6-bisphosphate <=> D-Fructose 6-phosphate. D-Fructose 1,6-bisphosphate + H2O <=> D-Fructose 6-phosphate + Orthophosphate (R00762, EC 3.1.3.11). Catalysed by fructose-1,6-bisphosphatase II: A225_5675; fructose-1,6-bisphosphatase I: A225_0497.
7. D-Fructose 6-phosphate + D-Glyceraldehyde 3-phosphate <=> D-Erythrose 4-phosphate + D-Xylulose 5-phosphate. Reaction R01067 (A225_1594, A225_1595, A225_1840, A225_1841, A225_2027, A225_2028, A225_2348, A225_4190, A225_4191, A225_4316, A225_4964), as in step 8 of reaction sequence 1.
8. D-Erythrose 4-phosphate + Glycerone phosphate <=> Sedoheptulose 1,7-bisphosphate. Sedoheptulose 1,7-bisphosphate <=> Glycerone phosphate + D-Erythrose 4-phosphate (R01829, EC 4.1.2.13). Catalysed by fructose-bisphosphate aldolase, class II: A225_0032, A225_4956, A225_5694, A225_5695; fructose-bisphosphate aldolase, class I: A225_3987.
9. From the product of step 7: D-Erythrose 4-phosphate + D-Fructose 6-phosphate <=> Sedoheptulose 7-phosphate + D-Glyceraldehyde 3-phosphate. Reaction R08575 (A225_0793, A225_2347), as in step 7 of reaction sequence 1.
10. From the product of step 8: Sedoheptulose 1,7-bisphosphate <=> Sedoheptulose 7-phosphate. Reaction R01845. No gene is listed for this step.
11. Sedoheptulose 7-phosphate + D-Glyceraldehyde 3-phosphate <=> D-Ribose 5-phosphate + D-Xylulose 5-phosphate. Reaction R01641 (A225_1594, A225_1595, A225_1840, A225_1841, A225_2027, A225_2028, A225_2348, A225_4190, A225_4191, A225_4316, A225_4964), as in step 6 of reaction sequence 1.
12. D-Ribose 5-phosphate <=> D-Ribulose 5-phosphate. Reaction R01056 (A225_4946, A225_0369, A225_2346), as in step 5 of reaction sequence 1.
13. From the product of step 11: D-Xylulose 5-phosphate <=> D-Ribulose 5-phosphate. Reaction R01529 (A225_5379), as in step 4 of reaction sequence 1.
14. D-Ribulose 5-phosphate <=> D-Ribulose 1,5-bisphosphate. ATP + D-Ribulose 5-phosphate <=> ADP + D-Ribulose 1,5-bisphosphate (R01523, EC 2.7.1.19). Catalysed by phosphoribulokinase: A225_5362.

Reaction sequence 12 (genes listed for only part of it):
1. Oxaloacetate + Acetyl-CoA <=> Citrate. Citrate + CoA <=> Acetyl-CoA + H2O + Oxaloacetate (R00351, EC 2.3.3.1). Catalysed by citrate synthase: A225_1738, A225_3906.
2. Citrate <=> cis-Aconitate. Reaction R01325 (A225_0821, A225_2539, A225_0924, A225_2167), as in step 11 of reaction sequence 10.
3. cis-Aconitate <=> Isocitrate. Reaction R01900 (A225_0821, A225_2539, A225_0924, A225_2167), as in step 10 of reaction sequence 10.
4. Isocitrate <=> Oxalosuccinate. Isocitrate + NADP+ <=> Oxalosuccinate + NADPH + H+ (R01899, EC 1.1.1.42). Catalysed by isocitrate dehydrogenase: A225_2366.
5. Oxalosuccinate <=> 2-Oxoglutarate. Oxalosuccinate <=> 2-Oxoglutarate + CO2 (R00268, EC 1.1.1.42). Catalysed by isocitrate dehydrogenase: A225_2366.
6. 2-Oxoglutarate <=> L-Glutamate. L-Glutamate + NADP+ + H2O <=> 2-Oxoglutarate + Ammonia + NADPH + H+ (R00248, EC 1.4.1.13, 1.4.1.3, 1.4.1.4). Catalysed by glutamate dehydrogenase (NAD(P)+): A225_2590, A225_2775; glutamate dehydrogenase (NADP+): A225_2473; glutamate synthase (NADPH) large chain: A225_5229; glutamate synthase (NADPH) small chain: A225_5230.
7. L-Glutamate <=> L-threo-3-Methylaspartate. L-threo-3-Methylaspartate <=> L-Glutamate (R00262, EC 5.4.99.1). Catalysed by methylaspartate mutase sigma subunit: A225_1759; methylaspartate mutase epsilon subunit: A225_1757.
8. L-threo-3-Methylaspartate <=> Mesaconate. L-threo-3-Methylaspartate <=> Mesaconate + Ammonia (R03696, EC 4.3.1.2). Catalysed by methylaspartate ammonia-lyase: A225_1756.
9. Mesaconate <=> 2-Methylfumaryl-CoA. Reaction R10904. No gene is listed for this step.
10. 2-Methylfumaryl-CoA <=> L-erythro-3-Methylmalyl-CoA. Reaction R05076. No gene is listed for this step.
11. L-erythro-3-Methylmalyl-CoA <=> Glyoxylate. Reaction R00934. No gene is listed for this step.
12. Glyoxylate + Acetyl-CoA <=> L-Malyl-CoA. Reaction R00473. No gene is listed for this step.
13. L-Malyl-CoA <=> (S)-Malate. Reaction R10612. No gene is listed for this step.
14. (S)-Malate <=> Oxaloacetate. Reaction R00342 (A225_5255), as in step 2 of reaction sequence 9.

Reaction sequence 13 (genes listed for only part of it):
1. Phenylacetic acid <=> Phenylacetyl-CoA. ATP + Phenylacetic acid + CoA <=> AMP + Diphosphate + Phenylacetyl-CoA (R02539, EC 6.2.1.30). Catalysed by phenylacetate-CoA ligase: A225_2764.
2. Phenylacetyl-CoA <=> 2-(1,2-Epoxy-1,2-dihydrophenyl)acetyl-CoA. Phenylacetyl-CoA + Oxygen + NADPH + H+ <=> 2-(1,2-Epoxy-1,2-dihydrophenyl)acetyl-CoA + H2O + NADP+ (R09838, EC 1.14.13.149). Catalysed by ring-1,2-phenylacetyl-CoA epoxidase subunit PaaA: A225_2754; ring-1,2-phenylacetyl-CoA epoxidase subunit PaaB: A225_2755; ring-1,2-phenylacetyl-CoA epoxidase subunit PaaC: A225_2756; ring-1,2-phenylacetyl-CoA epoxidase subunit PaaD: A225_2757; ring-1,2-phenylacetyl-CoA epoxidase subunit PaaE: A225_2758.
3. 2-(1,2-Epoxy-1,2-dihydrophenyl)acetyl-CoA <=> 2-Oxepin-2(3H)-ylideneacetyl-CoA. Reaction R09837. No gene is listed for this step.
4. 2-Oxepin-2(3H)-ylideneacetyl-CoA <=> 3-Oxo-5,6-dehydrosuberyl-CoA semialdehyde. 2-Oxepin-2(3H)-ylideneacetyl-CoA + H2O <=> 3-Oxo-5,6-dehydrosuberyl-CoA semialdehyde (R09836, EC 3.3.2.12). Catalysed by oxepin-CoA hydrolase / 3-oxo-5,6-dehydrosuberyl-CoA semialdehyde dehydrogenase: A225_2753.
5. 3-Oxo-5,6-dehydrosuberyl-CoA semialdehyde <=> 3-Oxo-5,6-dehydrosuberyl-CoA. 3-Oxo-5,6-dehydrosuberyl-CoA semialdehyde + NADP+ + H2O <=> 3-Oxo-5,6-dehydrosuberyl-CoA + NADPH + H+ (R09820, EC 1.2.1.91). Catalysed by oxepin-CoA hydrolase / 3-oxo-5,6-dehydrosuberyl-CoA semialdehyde dehydrogenase: A225_2753.
6. 3-Oxo-5,6-dehydrosuberyl-CoA <=> 5-Carboxy-2-pentenoyl-CoA. 3-Oxo-5,6-dehydrosuberyl-CoA + CoA <=> 5-Carboxy-2-pentenoyl-CoA + Acetyl-CoA (R09839, EC 2.3.1.223). Catalysed by 3-oxo-5,6-didehydrosuberyl-CoA/3-oxoadipyl-CoA thiolase: A225_2763.
7. 5-Carboxy-2-pentenoyl-CoA <=> (3S)-3-Hydroxyadipyl-CoA. 5-Carboxy-2-pentenoyl-CoA + H2O <=> (3S)-3-Hydroxyadipyl-CoA (R06942, EC 4.2.1.17). Catalysed by enoyl-CoA hydratase: A225_2759; 3-hydroxyacyl-CoA dehydrogenase / enoyl-CoA hydratase / 3-hydroxybutyryl-CoA epimerase: A225_4233; 3-hydroxyacyl-CoA dehydrogenase / enoyl-CoA hydratase / 3-hydroxybutyryl-CoA epimerase / enoyl-CoA isomerase: A225_0216.
8. (3S)-3-Hydroxyadipyl-CoA <=> 3-Oxoadipyl-CoA. (3S)-3-Hydroxyadipyl-CoA + NAD+ <=> 3-Oxoadipyl-CoA + NADH + H+ (R06941, EC 1.1.1.157, 1.1.1.35). Catalysed by 3-hydroxybutyryl-CoA dehydrogenase: A225_2761; 3-hydroxyacyl-CoA dehydrogenase / enoyl-CoA hydratase / 3-hydroxybutyryl-CoA epimerase: A225_4233; 3-hydroxyacyl-CoA dehydrogenase / enoyl-CoA hydratase / 3-hydroxybutyryl-CoA epimerase / enoyl-CoA isomerase: A225_0216.
9. 3-Oxoadipyl-CoA <=> Succinyl-CoA. Succinyl-CoA + Acetyl-CoA <=> CoA + 3-Oxoadipyl-CoA (R00829, EC 2.3.1.16, 2.3.1.174). Catalysed by acetyl-CoA acyltransferase: A225_0215, A225_4234; 3-oxo-5,6-didehydrosuberyl-CoA/3-oxoadipyl-CoA thiolase: A225_2763; 3-oxoadipyl-CoA thiolase: A225_3224.

Reaction sequence 14 (genes listed for only part of it):
1. Oxaloacetate + Propanoyl-CoA <=> 2-Methylcitrate. Reaction R00931. No gene is listed for this step.
2. 2-Methylcitrate <=> 2-Methyl-trans-aconitate. Reaction R11263. No gene is listed for this step.
3. 2-Methyl-trans-aconitate <=> (Z)-But-2-ene-1,2,3-tricarboxylate. Reaction R11264. No gene is listed for this step.
4. (Z)-But-2-ene-1,2,3-tricarboxylate <=> (2S,3R)-3-Hydroxybutane-1,2,3-tricarboxylate. (2S,3R)-3-Hydroxybutane-1,2,3-tricarboxylate <=> (Z)-But-2-ene-1,2,3-tricarboxylate + H2O (R04425, EC 4.2.1.99). Catalysed by aconitate hydratase 2 / 2-methylisocitrate dehydratase: A225_0924, A225_2167; aconitate hydratase A / 2-methylisocitrate dehydratase: A225_2539.
5. (2S,3R)-3-Hydroxybutane-1,2,3-tricarboxylate <=> Succinate. (2S,3R)-3-Hydroxybutane-1,2,3-tricarboxylate <=> Pyruvate + Succinate (R00409, EC 4.1.3.30). Catalysed by isocitrate/methylisocitrate lyase: A225_0273.
6. Succinate <=> Fumarate. Reaction R02164 (A225_1741, A225_1742, A225_1739, A225_1740, A225_0423, A225_0422, A225_0421, A225_0420), as in step 6 of reaction sequence 10.
7. Fumarate <=> (S)-Malate. Reaction R01082 (A225_3426, A225_1751, A225_3254, A225_3253), as in step 5 of reaction sequence 10.
8. (S)-Malate <=> Oxaloacetate. Reaction R00342 (A225_5255), as in step 2 of reaction sequence 9. Alternatively: (S)-Malate + Quinone <=> Oxaloacetate + Hydroquinone (R00361, EC 1.1.5.4). Catalysed by malate dehydrogenase (quinone): A225_3210, A225_4114.

Reaction sequence 15 (genes listed for only part of it):
1. L-Lysine <=> Cadaverine. L-Lysine <=> Cadaverine + CO2 (R00462, EC 4.1.1.18). Catalysed by lysine decarboxylase: A225_1471.
2. Cadaverine <=> 5-Aminopentanal. Cadaverine + 2-Oxoglutarate <=> 5-Aminopentanal + L-Glutamate (R12214, EC 2.6.1.82). Catalysed by putrescine aminotransferase: A225_5093.
3. 5-Aminopentanal <=> 5-Aminopentanoate. 5-Aminopentanal + NAD+ + H2O <=> 5-Aminopentanoate + NADH + H+ (R12215, EC 1.2.1.19). Catalysed by aminobutyraldehyde dehydrogenase: A225_2819.
4. 5-Aminopentanoate <=> 5-Oxopentanoate. Reaction R02274. No gene is listed for this step.
5. 5-Oxopentanoate <=> Glutarate. 5-Oxopentanoate + NAD+ + H2O <=> Glutarate + NADH + H+ (R02401, EC 1.2.1.20). Catalysed by succinate-semialdehyde dehydrogenase / glutarate-semialdehyde dehydrogenase: A225_0698, A225_1082.
6. Glutarate + 2-Oxoglutarate <=> (S)-2-Hydroxyglutarate + Succinate. Reaction R12216. No gene is listed for this step.
7. (S)-2-Hydroxyglutarate <=> 2-Oxoglutarate. Reaction R12217. No gene is listed for this step.

Further reactions:
- Acetyl-CoA <=> Malonyl-CoA. ATP + Acetyl-CoA + HCO3- <=> ADP + Orthophosphate + Malonyl-CoA (R00742, EC 6.4.1.2). Catalysed by acetyl-CoA carboxylase, biotin carboxylase subunit: A225_2589, A225_5278; acetyl-CoA carboxylase carboxyl transferase subunit alpha: A225_1015; acetyl-CoA carboxylase carboxyl transferase subunit beta: A225_4216; acetyl-CoA carboxylase biotin carboxyl carrier protein: A225_2588, A225_5277.

Name of this pathway: Microbial metabolism in diverse environments - Klebsiella michiganensis E718
KEGG pathway koe01120
Class: Pathway map
